One subsystem of Path2Models BMID000000140490, a genome-scale metabolic model of Rhodospirillum photometricum DSM 122: 17 reactions and 10 genes.
The model assigns no subsystems; reactions are grouped by the KEGG pathway of their KEGG reaction, so a group may be only a fragment of its pathway. Arrows are two-way because the pipeline did not curate directions.

1. 5,10-methylenetetrahydrofolate,NADPH:dUMP C-methyltransferase, EC 2.1.1.148
   H(+) + (6R)-5,10-methylenetetrahydrofolate + dUMP + NADPH <-> dTMP + NADP(+) + (6S)-5,6,7,8-tetrahydrofolate  (intracellular)
   Genes: RSPPHO_01621

2. 5-methyltetrahydrofolate:NADP+ oxidoreductase, EC 1.5.1.20, 1.7.99.5
   H(+) + (6R)-5,10-methylenetetrahydrofolate + NADPH <-> 5-methyltetrahydrofolate(2-) + NADP(+)  (intracellular)
   Genes: RSPPHO_00255

3. 5-Methyltetrahydrofolate:L-homocysteine S-methyltransferase, EC 2.1.1.13, 2.1.1.14
   L-methionine zwitterion + (6S)-5,6,7,8-tetrahydrofolate <-> homocysteine zwitterion + 5-methyltetrahydrofolate(2-)  (intracellular)
   Genes: RSPPHO_00256

4. 5-methyltetrahydrofolate:NAD+ oxidoreductase, EC 1.5.1.20
   H(+) + NADH(2-) + (6R)-5,10-methylenetetrahydrofolate <-> 5-methyltetrahydrofolate(2-) + NAD(+)  (intracellular)
   Genes: RSPPHO_00255

5. 5-methyltetrahydrofolate:ferredoxin oxidoreductase, EC 1.5.7.1
   2 H(+) + 2 reduced ferredoxin + (6R)-5,10-methylenetetrahydrofolate <-> 2 oxidized ferredoxin + 5-methyltetrahydrofolate(2-)  (intracellular)
   Genes: RSPPHO_00255

6. 5,10-methylenetetrahydrofolate:NAD+ oxidoreductase, EC 1.5.1.15, 1.5.1.5
   (6R)-5,10-methylenetetrahydrofolate + NAD(+) <-> NADH(2-) + (6R)-5,10-methenyltetrahydrofolate  (intracellular)
   Genes: RSPPHO_00098

7. 5,10-Methenyltetrahydrofolate 5-hydrolase (decyclizing), EC 3.5.4.9, 6.3.4.3
   H2O + (6R)-5,10-methenyltetrahydrofolate <-> H(+) + 10-formyltetrahydrofolate(2-)  (intracellular)
   Genes: RSPPHO_00098

8. 10-Formyltetrahydrofolate:5'-phosphoribosyl-5-amino-4-imidazolecarboxamide formyltransferase, EC 2.1.2.3
   10-formyltetrahydrofolate(2-) + 5-amino-1-(5-phospho-D-ribosyl)imidazole-4-carboxamide(2-) <-> 5-formamido-1-(5-phospho-D-ribosyl)imidazole-4-carboxamide(2-) + (6S)-5,6,7,8-tetrahydrofolate  (intracellular)
   Genes: RSPPHO_01055

9. 5,10-Methylenetetrahydrofolate:glycine hydroxymethyltransferase, EC 2.1.2.1
   (6R)-5,10-methylenetetrahydrofolate + H2O + glycine <-> L-serine + (6S)-5,6,7,8-tetrahydrofolate  (intracellular)
   Genes: RSPPHO_02038

10. 10-Formyltetrahydrofolate amidohydrolase, EC 3.5.1.10
   H2O + 10-formyltetrahydrofolate(2-) <-> H(+) + formate + (6S)-5,6,7,8-tetrahydrofolate  (intracellular)
   Genes: RSPPHO_00097 or RSPPHO_02175

11. Formate:tetrahydrofolate ligase (ADP-forming), EC 3.5.4.9, 6.3.4.3
   ATP + formate + (6S)-5,6,7,8-tetrahydrofolate <-> 10-formyltetrahydrofolate(2-) + ADP + phosphate  (intracellular)
   Genes: RSPPHO_01055

12. 10-Formyltetrahydrofolate:L-methionyl-tRNA N-formyltransferase, EC 2.1.2.9
   (6S)-5,6,7,8-tetrahydrofolate + N-formylmethionyl-tRNA(fMet) <-> 10-formyltetrahydrofolate(2-) + Met-tRNA(Met)  (intracellular)
   Genes: RSPPHO_01319

13. 10-Formyltetrahydrofolate:5'-phosphoribosylglycinamide formyltransferase, EC 2.1.2.2
   H(+) + N(2)-formyl-N(1)-(5-phospho-D-ribosyl)glycinamide(2-) + (6S)-5,6,7,8-tetrahydrofolate <-> 10-formyltetrahydrofolate(2-) + N(1)-(5-phospho-D-ribosyl)glycinamide(1-)  (intracellular)
   Genes: RSPPHO_01055

14. 5,10-Methylenetetrahydrofolate:D-alanine 2-hydroxymethyltransferase, EC 2.1.2.7
   D-alanine zwitterion + (6R)-5,10-methylenetetrahydrofolate + H2O <-> 2-methylserine zwitterion + (6S)-5,6,7,8-tetrahydrofolate  (intracellular)
   Genes: RSPPHO_02038

15. S-aminomethyldihydrolipoylprotein:(6S)-tetrahydrofolate aminomethyltransferase (ammonia-forming), EC 2.1.2.10
   NH4(+) + dihydrolipoylprotein + (6R)-5,10-methylenetetrahydrofolate <-> (6S)-5,6,7,8-tetrahydrofolate + S(8)-aminomethyldihydrolipoylprotein  (intracellular)
   Genes: RSPPHO_02038

16. 5,10-methylenetetrahydrofolate:NADP+ oxidoreductase, EC 1.5.1.5
   (6R)-5,10-methylenetetrahydrofolate + NADP(+) <-> (6R)-5,10-methenyltetrahydrofolate + NADPH  (intracellular)
   Genes: RSPPHO_00098

17. 5-Formyltetrahydrofolate cyclo-ligase (ADP-forming), EC 6.3.3.2
   H(+) + ATP + 5-Formyltetrahydrofolate <-> H(+) + (6R)-5,10-methenyltetrahydrofolate + ADP + phosphate  (intracellular)
   Genes: RSPPHO_00971

Subsystem: One carbon pool by folate